AGORA2 Escherichia coli NE1487: Methane metabolism
Organism: Escherichia coli NE1487
5 reactions and 6 genes.

1. 6-phospho-3-hexuloisomerase, EC 5.3.1.27
   D-arabino-6-Phospho-hex-3-ulose <=> D-Fructose 6-phosphate  (cytosol)
   Genes: WP_001149589.1 or BF01_RS03395

2. alpha,beta-Dihydroxyethyl-TPP:formaldehyde glycolaldehydetransferase
   alpha,beta-Dihydroxyethyl-ThDP + formaldehyde <=> glycerone + H+ + Thiamine diphosphate  (cytosol)
   Genes: WP_000006821.1

3. D-Xylulose-5-phosphate:formaldehyde glycolaldehydetransferase
   formaldehyde + D-xylulose 5-phosphate(2-) <=> glycerone + Glyceraldehyde 3-phosphate  (cytosol)
   Genes: WP_000006821.1

4. formaldehyde dehydrogenase, EC 1.1.1, 1.1.1.284
   hydroxymethylglutathione + NAD+ <=> S-formylglutathionate(1-) + H+ + NADH  (cytosol)
   Genes: BF01_RS22150 or WP_000842102.1

5. S-(hydroxymethyl)glutathione:NADP+ oxidoreductase, EC 1.1.1.284
   S-(hydroxymethyl)glutathione(1-) + NADP+ <=> S-formylglutathionate(1-) + H+ + NADPH  (cytosol)
   Genes: WP_000646142.1 or (BF01_RS22150 or WP_000842102.1)

Genes: WP_001149589.1, BF01_RS03395, WP_000006821.1, BF01_RS22150, WP_000842102.1, WP_000646142.1